47770.632 (emmamglass/ProbioticsAndWomensHealth): Galactose metabolism
Organism: Lactobacillus crispatus
21 reactions and 22 genes.
The model file names no subsystems; reactions are grouped by the subsystem or pathway that their identifiers have in BiGG, VMH, KEGG or MetaCyc, so a group may be only a fragment of its pathway.
The model names genes by KEGG entries, such as lcr:LCRIS_00399. These are probably homologs, not this organism's own genes.

1. Stachyose Fructohydrolase (rxn33560_c), EC 3.2.1.26
   Stachyose + H2O <-> Manninotriose + D-Fructose  (cytosol)
   Genes: lcr:LCRIS_00399 or lcr:LCRIS_00501

2. Sucrose Alpha-Glucohydrolase (rxn33488_c), EC 3.2.1.10, 3.2.1.20, 3.2.1.26
   H2O + Sucrose <-> D-Fructose + ALPHA-D-GLUCOSE  (cytosol)
   Genes: lcr:LCRIS_00399 or cbe:Cbei_0735 or lhe:lhv_0152 or lcr:LCRIS_01830 or lcr:LCRIS_01897 or lcr:LCRIS_00501

3. Raffinose Fructohydrolase (rxn31954_c), EC 3.2.1.26
   Melitose + H2O <-> Melibiose + D-Fructose  (cytosol)
   Genes: lcr:LCRIS_00399 or lcr:LCRIS_00501

4. Melibiose Galactohydrolase (rxn15139_c), EC 3.2.1.22
   H2O + Melibiose <-> alpha-D-Galactose + ALPHA-D-GLUCOSE  (cytosol)
   Genes: lam:LA2_08280

5. R06070 (rxn38342_c), EC 3.2.1.-, 3.2.1.22
   H2O + Melitose <-> Sucrose + alpha-D-Galactose  (cytosol)
   Genes: lam:LA2_08280

6. R03634 (rxn38341_c), EC 3.2.1.22
   H2O + Stachyose <-> Melitose + alpha-D-Galactose  (cytosol)
   Genes: lam:LA2_08280

7. Lactose galactohydrolase (rxn35560_c), EC 3.2.1.108
   H2O + beta-Lactose <-> beta D-Galactose + ALPHA-D-GLUCOSE  (cytosol)
   Genes: lrs:PX52LOC_03356 or lai:LAC30SC_08105 or lcr:LCRIS_01417

8. Manninotriose Galactohydrolase (rxn34778_c), EC 3.2.1.22
   H2O + Manninotriose <-> Galactose + Melibiose  (cytosol)
   Genes: lam:LA2_08280

9. Galactosylglycerol Galactohydrolase (rxn34772_c), EC 3.2.1.22
   Galactosylglycerol + H2O <-> Glycerol + Galactose  (cytosol)
   Genes: lam:LA2_08280

10. Melibiitol Galactohydrolase (rxn34777_c), EC 3.2.1.22
   Melibiitol + H2O <-> Galactose + Sorbitol  (cytosol)
   Genes: lam:LA2_08280

11. Epimelibiose Galactohydrolase (rxn34769_c), EC 3.2.1.22
   Epimelibiose + H2O <-> D-Mannose + Galactose  (cytosol)
   Genes: lam:LA2_08280

12. 3-O-Alpha-D-Galactosyl-1D-Myo-Inositol Galactohydrolase (rxn34779_c), EC 3.2.1.22
   Galactinol + H2O <-> Galactose + L-Inositol  (cytosol)
   Genes: lam:LA2_08280

13. ATP:D-galactose 1-phosphotransferase (rxn34770_c), EC 2.7.1.6
   ATP + Galactose <-> ADP + H+ + D-Galactose 1-phosphate  (cytosol)
   Genes: ljh:LJP_1293c

14. UDPglucose:alpha-D-galactose-1-phosphate uridylyltransferase (rxn00701_c), EC 2.7.7.12
   D-Galactose 1-phosphate + UDP-glucose <-> UDP-galactose + Glucose-1-phosphate  (cytosol)
   Genes: lke:WANG_0298 or wwe:P147_WWE3C01G0574 or cac:CA_C2844

15. 4-epimerase (rxn38829_c), EC 5.1.3.2
   UDP-glucose <-> UDP-galactose  (cytosol)
   Genes: lcr:LCRIS_01418

16. Protein-N(pai)-phosphohistidine:sugar N(pai)-phosphotransferase (rxn15459_c), EC 2.7.1.69
   beta-Lactose + Protein N-pros-phosphohistidine <-> Lactose-6-phosphate + Protein histidine  (cytosol)
   Genes: lfm:LF20184_07480 or lrl:LC705_00312 or erm:EYR00_14540 or lhg:JMUB5056_1301 or lra:LRHK_640

17. Protein-N(pai)-phosphohistidine:sugar N(pai)-phosphotransferase (rxn06934_c), EC 2.7.1.69
   Dulcose + Protein N-pros-phosphohistidine <-> Galactitol 1-phosphate + Protein histidine  (cytosol)
   Genes: ljo:LJ_0125

18. CTP:D-Tagatose 6-phosphate 1-phosphotransferase (rxn32803_c), EC 2.7.1.11
   D-Tagatose 6-phosphate + CTP <-> D-Tagatose 1,6-biphosphate + H+ + CDP  (cytosol)
   Genes: lcr:LCRIS_01007

19. ITP:D-Tagatose 6-phosphate 1-phosphotransferase (rxn32571_c), EC 2.7.1.11
   ITP + D-Tagatose 6-phosphate <-> H+ + IDP + D-Tagatose 1,6-biphosphate  (cytosol)
   Genes: lcr:LCRIS_01007

20. UTP:D-Tagatose 6-phosphate 1-phosphotransferase (rxn32492_c), EC 2.7.1.11
   UTP + D-Tagatose 6-phosphate <-> UDP + H+ + D-Tagatose 1,6-biphosphate  (cytosol)
   Genes: lcr:LCRIS_01007

21. ATP:D-tagatose-6-phosphate 1-phosphotransferase (rxn33087_c), EC 2.7.1.11, 2.7.1.144, 2.7.1.56
   ATP + D-Tagatose 6-phosphate <-> ADP + H+ + D-Tagatose 1,6-biphosphate  (cytosol)
   Genes: lcr:LCRIS_01007